One subsystem of blankName (saracardoso/Metabolic_Models), a genome-scale metabolic model of Homo sapiens: 4034 reactions and 586 genes (part 12 of 21).

reaction | equation | compartment | EC | gene rule | PMID
MAR07664 | biocytin [cytosol] => biocytin [nucleus] | several | - | - | - Closed in the default model.
MAR07712 | AMP [cytosol] <=> AMP [nucleus] | several | - | - | -
MAR07763 | H2O2 [cytosol] <=> H2O2 [nucleus] | several | - | - | -
MAR07764 | Pi [cytosol] <=> Pi [nucleus] | several | - | - | -
MAR07765 | SAM [cytosol] <=> SAM [nucleus] | several | - | - | -
MAR07767 | SAH [cytosol] <=> SAH [nucleus] | several | - | - | -
MAR07773 | NAD+ [cytosol] <=> NAD+ [nucleus] | several | - | - | -
MAR07786 | ATP [cytosol] <=> ATP [nucleus] | several | - | - | -
MAR07792 | GTP [cytosol] <=> GTP [nucleus] | several | - | - | -
MAR07795 | ITP [cytosol] => ITP [nucleus] | several | - | - | - Closed in the default model.
MAR07796 | UTP [cytosol] <=> UTP [nucleus] | several | - | (NUP160 and NUP133 and NUP37 and NUP98 and NUP107 and NUP43 and NUP85) or NUP50 or NUP188 or NUP93 or NUP88 or NUP155 or NUP153 or NUP214 or NUP210 or NUP42 or NUP54 or NUP58 or NUP210L or RANBP2 or NUP205 or NUP35 or NUP62CL or NUP62 or LENG9 | -
MAR07855 | dITP [cytosol] => dITP [nucleus] | several | - | - | - Closed in the default model.
MAR07857 | dTTP [cytosol] => dTTP [nucleus] | several | - | - | - Closed in the default model.
MAR07860 | dCTP [cytosol] <=> dCTP [nucleus] | several | - | - | -
MAR07877 | dIDP [cytosol] => dIDP [nucleus] | several | - | - | - Closed in the default model.
MAR08028 | [protein]-N6,N6,N6-trimethyl-L-lysine [nucleus] => [protein]-N6,N6,N6-trimethyl-L-lysine [endoplasmic reticulum] | several | - | - | -
MAR08082 | cGMP [cytosol] => cGMP [nucleus] | several | - | - | - Closed in the default model.
MAR08412 | O2- [cytosol] <=> O2- [nucleus] | several | - | - | -
MAR08639 | DNA [cytosol] <=> DNA [nucleus] | several | - | NUP160 and TPR and NDC1 and NUP133 and NUP37 and SEH1L and NUP50 and AAAS and NUP188 and RAE1 and NUP93 and NUP88 and NUP98 and NUP107 and NUP155 and GLE1 and NUP43 and NUP153 and NUP85 and NUP214 and NUP210 and NUP42 and NUP54 and NUP58 and RANBP2 and AHCTF1 and NUP205 and SEC13 and DDX19B and NUP35 and POM121 and NUP62 | -
MAR08789 | nicotinamide D-ribonucleotide [cytosol] => nicotinamide D-ribonucleotide [nucleus] | several | - | - | - Closed in the default model.
MAR08837 | phosphatidylinositol-4,5-bisphosphate [cytosol] <=> phosphatidylinositol-4,5-bisphosphate [nucleus] | several | - | - | -
MAR08838 | 1-phosphatidyl-1D-myo-inositol-4-phosphate [cytosol] => 1-phosphatidyl-1D-myo-inositol-4-phosphate [nucleus] | several | - | - | - Closed in the default model.
MAR08839 | 1D-myo-inositol-1,3,4,5,6-pentakisphosphate [cytosol] => 1D-myo-inositol-1,3,4,5,6-pentakisphosphate [nucleus] | several | - | - | - Closed in the default model.
MAR08840 | 1D-myo-inositol-1,3,4,6-tetrakisphosphate [cytosol] => 1D-myo-inositol-1,3,4,6-tetrakisphosphate [nucleus] | several | - | - | - Closed in the default model.
MAR08841 | 1D-myo-inositol-1,4-bisphosphate [cytosol] => 1D-myo-inositol-1,4-bisphosphate [nucleus] | several | - | - | - Closed in the default model.
MAR08842 | inositol-1-phosphate [cytosol] => inositol-1-phosphate [nucleus] | several | - | - | - Closed in the default model.
MAR08843 | myo-inositol-hexakisphosphate [cytosol] => myo-inositol-hexakisphosphate [nucleus] | several | - | - | - Closed in the default model.
MAR08844 | 1D-myo-inositol-bisdiphosphate-tetrakisphosphate [cytosol] => 1D-myo-inositol-bisdiphosphate-tetrakisphosphate [nucleus] | several | - | - | - Closed in the default model.
MAR08845 | triphosphate [cytosol] <=> triphosphate [nucleus] | several | - | - | -
MAR08909 | IDP [cytosol] => IDP [nucleus] | several | - | - | - Closed in the default model.
MAR09673 | tetrahydrobiopterin [nucleus] <=> tetrahydrobiopterin [cytosol] | several | - | - | -
Transport of 5,6,7,8-Tetrahydrobiopterin | tetrahydrobiopterin [cytosol] <=> tetrahydrobiopterin [extracellular] | several | - | - | 24870542
MAR09674 | 1,2-diacylglycerol-LD-TAG pool [nucleus] => 1,2-diacylglycerol-LD-TAG pool [cytosol] | several | - | - | - Closed in the default model.
Diacylglycerol Transport | 1,2-diacylglycerol-LD-TAG pool [extracellular] <=> 1,2-diacylglycerol-LD-TAG pool [cytosol] | several | 2.7.1.107 | - | -
MAR00791 | D-galactosyl-N-acylsphingosine [cytosol] <=> D-galactosyl-N-acylsphingosine [lysosome] | several | - | - | -
MAR00796 | SM pool [cytosol] <=> SM pool [lysosome] | several | - | - | -
MAR05249 | SM pool [lysosome] => SM pool [endoplasmic reticulum] | several | - | - | - Closed in the default model.
MAR00798 | sphingosine [cytosol] <=> sphingosine [lysosome] | several | - | - | -
MAR00802 | globotriaosylceramide [cytosol] => globotriaosylceramide [lysosome] | several | - | - | - Closed in the default model.
MAR00831 | GM1 [cytosol] => GM1 [lysosome] | several | - | - | - Closed in the default model.
MAR00913 | psychosine [cytosol] <=> psychosine [lysosome] | several | - | - | -
MAR00929 | PAPS [cytosol] => PAPS [lysosome] | several | - | - | - Closed in the default model.
MAR02087 | 4-hydroxy-17beta-estradiol [cytosol] => 4-hydroxy-17beta-estradiol [lysosome] | several | - | - | - Closed in the default model.
MAR02090 | 17beta-estradiol-3,4-semiquinone [cytosol] => 17beta-estradiol-3,4-semiquinone [lysosome] | several | - | - | - Closed in the default model.
MAR02101 | 17beta-estradiol-2,3-semiquinone [cytosol] <=> 17beta-estradiol-2,3-semiquinone [lysosome] | several | - | - | -
MAR03987 | chitobiose [extracellular] => chitobiose [lysosome] | several | - | - | 17267599
MAR04887 | H2O [cytosol] => H2O [lysosome] | several | - | - | 3888072, 4684694
MAR04907 | ADP [lysosome] + ATP [cytosol] => ADP [cytosol] + ATP [lysosome] | several | - | NME1-NME2 or NME3 or NME4 or NME5 or NME7 or AK9 or NME6 or NME1 or NME2 | 1459, 18406340, 8132483, 14598172
MAR04962 | N-acetylglucosamine [lysosome] => N-acetylglucosamine [cytosol] | several | - | - | 3988731, 6706970, 7050120
MAR04960 | N-acetylglucosamine [cytosol] => N-acetylglucosamine [endoplasmic reticulum] | several | - | - | 3988731, 6706970, 7050120 Closed in the default model.
MAR05047 | Pi [lysosome] => Pi [cytosol] | several | - | SLC25A19 | 8691743
MAR05048 | arginine [lysosome] => arginine [cytosol] | several | - | SLC36A1 | 17466261, 7718542, 10049700, 10072483, 10391915, 10574970, 11004451, 11311135, 11389679, 11557028, 11564694, 11742812, 11827462, 12117417, 12824232, 14574404, 14770310, 7690540, 9751058, 9759917, 12883891, 16288981, 1904693, 4424190, 6432599, 9868191, 15465786, 16082501
MAR05049 | asparagine [lysosome] => asparagine [cytosol] | several | - | SLC36A1 | 11452978
MAR05050 | aspartate [lysosome] => aspartate [cytosol] | several | - | SLC36A1 | -
MAR05051 | cysteine [lysosome] => cysteine [cytosol] | several | - | SLC36A1 | 911815
MAR05052 | glutamine [lysosome] => glutamine [cytosol] | several | - | SLC36A1 | 11311135, 11742806, 15280038, 16785209, 9829974
MAR05053 | glycine [lysosome] => glycine [cytosol] | several | - | SLC36A1 | 16171773, 911815 Closed in the default model.
MAR05054 | histidine [lysosome] => histidine [cytosol] | several | - | SLC36A1 | 14770310, 11004451, 15465786, 16082501, 17466261, 7718542, 10049700, 10072483, 10391915, 10574970, 11311135, 11389679, 11557028, 11564694, 11742812, 11827462, 12117417, 12824232, 14574404, 7690540, 9751058, 9759917, 12883891, 16288981, 1904693, 4424190, 6432599, 9868191 Closed in the default model.
MAR05055 | leucine [lysosome] => leucine [cytosol] | several | - | SLC36A1 | 911815, 12930836, 16288981
MAR05056 | lysine [lysosome] => lysine [cytosol] | several | - | SLC36A1 | 17466261, 7718542, 10049700, 10072483, 10391915, 10574970, 11004451, 11311135, 11389679, 11557028, 11564694, 11742812, 11827462, 12117417, 12824232, 14574404, 14770310, 7690540, 9751058, 9759917, 12883891, 16288981, 1904693, 4424190, 6432599, 9868191, 15465786, 16082501
MAR05057 | methionine [lysosome] => methionine [cytosol] | several | - | SLC36A1 | 12930836, 16288981, 911815, 10049700, 10574970, 11389679, 11557028, 11564694, 12824232, 14574404
MAR05058 | phenylalanine [lysosome] => phenylalanine [cytosol] | several | - | SLC36A1 | 10049700, 10574970, 11389679, 11557028, 11564694, 12824232, 14574404
MAR05059 | proline [lysosome] => proline [cytosol] | several | - | SLC36A1 | 11004451, 911815 Closed in the default model.
MAR05060 | serine [lysosome] => serine [cytosol] | several | - | SLC36A1 | 11004451, 911815
MAR05061 | tryptophan [lysosome] => tryptophan [cytosol] | several | - | SLC36A1 | -
MAR05062 | tyrosine [lysosome] => tyrosine [cytosol] | several | - | OCA2 or SLC36A1 | 12930836, 16288981, 911815, 10049700, 10574970, 11389679, 11557028, 11564694, 12824232, 14574404
MAR05063 | valine [lysosome] => valine [cytosol] | several | - | SLC36A1 | -
MAR05064 | alanine [lysosome] => alanine [cytosol] | several | - | SLC36A1 | 4684694, 911815 Closed in the default model.
MAR05065 | isoleucine [lysosome] => isoleucine [cytosol] | several | - | SLC36A1 | 11004451, 11078698, 11311135, 11742806, 16785209, 911815
MAR05066 | threonine [lysosome] => threonine [cytosol] | several | - | SLC36A1 | 911815
MAR05067 | glutamate [lysosome] => glutamate [cytosol] | several | - | SLC36A1 | -
MAR05226 | GM2A [cytosol] => GM2A [lysosome] | several | - | - | - Closed in the default model.
MAR05228 | apocytochrome-C [cytosol] => apocytochrome-C [lysosome] | several | - | - | - Closed in the default model.
MAR05230 | LPL [cytosol] => LPL [lysosome] | several | - | - | - Closed in the default model.
MAR07199 | [protein]-L-serine [cytosol] => [protein]-L-serine [lysosome] | several | - | - | - Closed in the default model.
MAR07198 | [protein]-L-serine [lysosome] <=> [protein]-L-serine [endoplasmic reticulum] | several | - | - | -
MAR07432 | [protein]-L-serine [Golgi apparatus] <=> [protein]-L-serine [lysosome] | several | - | - | -
MAR07252 | D-xylose [lysosome] => D-xylose [cytosol] | several | - | - | -
MAR08867 | D-xylose [cytosol] <=> D-xylose [extracellular] | several | - | SLC2A3 | -
MAR07283 | [protein]-L-asparagine [cytosol] => [protein]-L-asparagine [lysosome] | several | - | - | - Closed in the default model.
MAR07284 | [protein]-L-asparagine [lysosome] <=> [protein]-L-asparagine [endoplasmic reticulum] | several | - | - | -
MAR07430 | mannose [lysosome] => mannose [cytosol] | several | - | - | -
MAR04973 | mannose [cytosol] <=> mannose [extracellular] | several | - | SLC2A3 or SLC2A1 or SLC2A2 | 12750891
MAR04975 | mannose [extracellular] + Na+ [extracellular] => mannose [cytosol] + Na+ [cytosol] | several | - | SLC5A9 | - Closed in the default model.
MAR07470 | UDP-N-acetyl-D-galactosamine [cytosol] <=> UDP-N-acetyl-D-galactosamine [lysosome] | several | - | - | -
MAR07711 | AMP [cytosol] => AMP [lysosome] | several | - | - | - Closed in the default model.
MAR07720 | CMP [cytosol] => CMP [lysosome] | several | - | - | - Closed in the default model.
MAR07724 | dTMP [cytosol] => dTMP [lysosome] | several | - | - | - Closed in the default model.
MAR07730 | CoA [cytosol] => CoA [lysosome] | several | - | - | - Closed in the default model.
MAR07732 | dephospho-CoA [cytosol] => dephospho-CoA [lysosome] | several | - | - | - Closed in the default model.
MAR07762 | H2O2 [cytosol] <=> H2O2 [lysosome] | several | - | - | -
MAR07799 | ATP [cytosol] + 3 H+ [cytosol] + H2O [cytosol] => ADP [cytosol] + 4 H+ [lysosome] + Pi [cytosol] | several | - | ATP6V0A1 or ATP6V1H or ATP6AP1 or ATP6V0A4 or TCIRG1 or ATP6V0B or ATP6V0D2 or ATP6V0D1 or ATP6V0A2 or ATP6V0C | - Closed in the default model.
MAR07907 | de-Fuc form of PA6 [extracellular] => de-Fuc form of PA6 [lysosome] | several | - | - | -
MAR07927 | 10-formyl-THF [cytosol] <=> 10-formyl-THF [lysosome] | several | - | - | -
MAR08118 | pentaglutamyl-folate(DHF) [cytosol] => pentaglutamyl-folate(DHF) [lysosome] | several | - | - | - Closed in the default model.
MAR08131 | dihydrofolate [cytosol] <=> dihydrofolate [lysosome] | several | - | - | -
MAR08196 | beta-GalNAc-globoside [cytosol] => beta-GalNAc-globoside [lysosome] | several | - | - | - Closed in the default model.
MAR08200 | alpha-GalNAc-globoside [cytosol] <=> alpha-GalNAc-globoside [lysosome] | several | - | - | -
MAR08203 | globoside [cytosol] => globoside [lysosome] | several | - | - | - Closed in the default model.
MAR08208 | sulfatide galactocerebroside [cytosol] => sulfatide galactocerebroside [lysosome] | several | - | - | - Closed in the default model.
MAR08216 | digalactosylceramide [cytosol] => digalactosylceramide [lysosome] | several | - | - | - Closed in the default model.
MAR08370 | N-acetylgalactosamine [lysosome] => N-acetylgalactosamine [cytosol] | several | - | - | -
MAR08193 | N-acetylgalactosamine [cytosol] => N-acetylgalactosamine [Golgi apparatus] | several | - | - | - Closed in the default model.
N-Acetylgalactosamine Export | N-acetylgalactosamine [cytosol] => N-acetylgalactosamine [extracellular] | several | - | - | 25901891 Closed in the default model.
MAR08588 | maltose [cytosol] => maltose [lysosome] | several | - | - | - Closed in the default model.
MAR08590 | maltotriose [cytosol] => maltotriose [lysosome] | several | - | - | - Closed in the default model.
MAR08753 | methanol [cytosol] => methanol [lysosome] | several | - | - | - Closed in the default model.
MAR08765 | galactose [lysosome] => galactose [cytosol] | several | - | - | -
MAR04858 | galactose [cytosol] => galactose [extracellular] | several | - | SLC2A3 or SLC2A1 or SLC2A8 or SLC2A2 or SLC2A10 | 11780753, 11882499, 12750891, 16669350, 1701966, 3399500 Closed in the default model.
MAR08876 | galactose [extracellular] + Na+ [extracellular] => galactose [cytosol] + Na+ [cytosol] | several | - | SLC5A9 | - Closed in the default model.
D-Galactose Transport via Proton Symport | galactose [extracellular] + 2 H+ [extracellular] <=> galactose [cytosol] + 2 H+ [cytosol] | several | 2.4.1.92 | SLC5A1 | 11024018, 11034615, 12748858, 2490366, 8063771
MAR08877 | galactose [extracellular] + 2 Na+ [extracellular] => galactose [cytosol] + 2 Na+ [cytosol] | several | - | SLC5A1 | - Closed in the default model.
Transport of D-Galactose from Extracellular Space to Cytosol of Mucosal Cells in Small Intestine | ATP [cytosol] + galactose [extracellular] + H2O [cytosol] + 2 Na+ [extracellular] => ADP [cytosol] + galactose [cytosol] + H+ [cytosol] + 2 Na+ [cytosol] + Pi [cytosol] | several | - | SLC5A1 | 20522896, 14642859 Closed in the default model.
MAR08858 | UDP [cytosol] <=> UDP [lysosome] | several | - | - | -
MAR08875 | 6-deoxy-L-galactose [lysosome] => 6-deoxy-L-galactose [cytosol] | several | - | - | -
MAR08885 | glucose [lysosome] => glucose [cytosol] | several | - | - | -
MAR05029 | glucose [cytosol] => glucose [extracellular] | several | - | SLC2A3 or SLC2A9 or SLC2A1 or SLC2A11 or SLC2A8 or SLC5A2 or SLC2A5 or SLC2A12 or SLC2A6 or SLC2A2 or SLC2A14 or SLC2A4 or SLC2A7 or SLC2A10 | 11780753, 11780754, 11882499, 16314530, 16669350, 9770484 Closed in the default model.
MAR05450 | glucose [extracellular] + Na+ [extracellular] => glucose [cytosol] + Na+ [cytosol] | several | - | SLC5A9 or SLC5A2 or SLC5A12 or SLC5A10 or SLC5A11 | 12748858 Closed in the default model.
MAR07675 | glucose [cytosol] <=> glucose [Golgi apparatus] | several | - | SLC2A1 | -
MAR05027 | glucose [cytosol] <=> glucose [endoplasmic reticulum] | several | - | SLC2A1 | 11780753, 11780754, 11882499, 16314530, 16669350, 9770484
Glucose Transport via Membrane Vesicle | glucose [endoplasmic reticulum] => glucose [extracellular] | several | 3.2.1.31 | - | 11882499 Closed in the default model.
MAR08884 | glucose [extracellular] + 2 Na+ [extracellular] => glucose [cytosol] + 2 Na+ [cytosol] | several | - | SLC5A1 | - Closed in the default model.
Transport of D-Glucose  via Proton Symport | glucose [extracellular] + 2 H+ [extracellular] <=> glucose [cytosol] + 2 H+ [cytosol] | several | 3.2.1.50 | SLC5A1 | 11024018, 11034615, 12748858, 2490366, 8063771
Transport of D-Glucose from Extracellular Space to Cytosol of Mucosal Cells in Small Intestine | ATP [cytosol] + glucose [extracellular] + H2O [cytosol] + 2 Na+ [extracellular] => ADP [cytosol] + glucose [cytosol] + H+ [cytosol] + 2 Na+ [cytosol] + Pi [cytosol] | several | - | SLC5A1 | 20522896, 14642859 Closed in the default model.
MAR08908 | H+ [cytosol] + L-iduronic acid [cytosol] <=> H+ [lysosome] + L-iduronic acid [lysosome] | several | - | SLC17A5 | -
MAR09672 | fatty acid pool [lysosome] => fatty acid pool [cytosol] | several | - | - | -
MAR08720 | fatty acid pool [cytosol] => fatty acid pool [extracellular] | several | - | - | - Closed in the default model.
fatty acid pool transport (Cytosol to Peroxisome) | fatty acid pool [cytosol] <=> fatty acid pool [peroxisome] | several | - | - | -
MAR00612 | CDP-diacylglycerol-LD-PI pool [lysosome] => CDP-diacylglycerol-LD-PI pool [endoplasmic reticulum] | several | - | - | -
MAR04961 | N-acetylglucosamine [lysosome] => N-acetylglucosamine [endoplasmic reticulum] | several | - | - | 3988731, 6706970, 7050120 Closed in the default model.
MAR05250 | PI pool [lysosome] => PI pool [endoplasmic reticulum] | several | - | - | - Closed in the default model.
MAR05251 | PC-LD pool [lysosome] => PC-LD pool [endoplasmic reticulum] | several | - | - | -
MAR00461 | PC-LD pool [cytosol] <=> PC-LD pool [endoplasmic reticulum] | several | - | PCTP | -
MAR05252 | PE-LD pool [lysosome] => PE-LD pool [endoplasmic reticulum] | several | - | - | -
Transport of Lysophosphatidylethanolamine | 2 PE-LD pool [cytosol] <=> 2 PE-LD pool [endoplasmic reticulum] | several | - | FABP1 | 9555061, 18511927, 9054409, 9082452, 19019918
MAR05253 | PS-LD pool [lysosome] => PS-LD pool [endoplasmic reticulum] | several | - | - | - Closed in the default model.
MAR05255 | 2-lysolecithin pool [lysosome] => 2-lysolecithin pool [endoplasmic reticulum] | several | - | - | -
MAR00462 | 2-lysolecithin pool [cytosol] <=> 2-lysolecithin pool [endoplasmic reticulum] | several | - | - | -
MAR09738 | (10Z)-heptadecenoic acid [lysosome] => (10Z)-heptadecenoic acid [cytosol] | several | - | - | -
MAR09739 | (11Z,14Z)-eicosadienoic acid [lysosome] => (11Z,14Z)-eicosadienoic acid [cytosol] | several | - | - | -
MAR09740 | (11Z,14Z,17Z)-eicosatrienoic acid [lysosome] => (11Z,14Z,17Z)-eicosatrienoic acid [cytosol] | several | - | - | -
MAR09741 | (13Z)-eicosenoic acid [lysosome] => (13Z)-eicosenoic acid [cytosol] | several | - | - | -
MAR09742 | (13Z)-octadecenoic acid [lysosome] => (13Z)-octadecenoic acid [cytosol] | several | - | - | -
MAR09743 | (13Z,16Z)-docosadienoic acid [lysosome] => (13Z,16Z)-docosadienoic acid [cytosol] | several | - | - | -
MAR09744 | (4Z,7Z,10Z,13Z,16Z)-DPA [lysosome] => (4Z,7Z,10Z,13Z,16Z)-DPA [cytosol] | several | - | - | -
MAR09745 | (6Z,9Z)-octadecadienoic acid [lysosome] => (6Z,9Z)-octadecadienoic acid [cytosol] | several | - | - | -
MAR09746 | (6Z,9Z,12Z,15Z,18Z)-TPA [lysosome] => (6Z,9Z,12Z,15Z,18Z)-TPA [cytosol] | several | - | - | -
MAR09747 | (6Z,9Z,12Z,15Z,18Z,21Z)-THA [lysosome] => (6Z,9Z,12Z,15Z,18Z,21Z)-THA [cytosol] | several | - | - | -
MAR09748 | (7Z)-octadecenoic acid [lysosome] => (7Z)-octadecenoic acid [cytosol] | several | - | - | -
MAR09749 | (7Z)-tetradecenoic acid [lysosome] => (7Z)-tetradecenoic acid [cytosol] | several | - | - | -
MAR09750 | (9E)-tetradecenoic acid [lysosome] => (9E)-tetradecenoic acid [cytosol] | several | - | - | -
MAR09751 | (9Z,12Z,15Z,18Z)-TTA [lysosome] => (9Z,12Z,15Z,18Z)-TTA [cytosol] | several | - | - | -
MAR09752 | (9Z,12Z,15Z,18Z,21Z)-TPA [lysosome] => (9Z,12Z,15Z,18Z,21Z)-TPA [cytosol] | several | - | - | -
MAR09753 | 10,13,16,19-docosatetraenoic acid [lysosome] => 10,13,16,19-docosatetraenoic acid [cytosol] | several | - | - | -
MAR09754 | 10,13,16-docosatriynoic acid [lysosome] => 10,13,16-docosatriynoic acid [cytosol] | several | - | - | -
MAR09755 | 12,15,18,21-tetracosatetraenoic acid [lysosome] => 12,15,18,21-tetracosatetraenoic acid [cytosol] | several | - | - | -
MAR09756 | 13,16,19-docosatrienoic acid [lysosome] => 13,16,19-docosatrienoic acid [cytosol] | several | - | - | -
MAR09757 | 7-palmitoleic acid [lysosome] => 7-palmitoleic acid [cytosol] | several | - | - | -
MAR09758 | 8,11-eicosadienoic acid [lysosome] => 8,11-eicosadienoic acid [cytosol] | several | - | - | -
MAR09759 | 9-eicosenoic acid [lysosome] => 9-eicosenoic acid [cytosol] | several | - | - | -
MAR09760 | 9-heptadecylenic acid [lysosome] => 9-heptadecylenic acid [cytosol] | several | - | - | -
MAR09761 | adrenic acid [lysosome] => adrenic acid [cytosol] | several | - | - | -
MAR09762 | arachidonate [lysosome] => arachidonate [cytosol] | several | - | - | -
MAR09763 | behenic acid [lysosome] => behenic acid [cytosol] | several | - | - | -
MAR09764 | cerotic acid [lysosome] => cerotic acid [cytosol] | several | - | - | -
MAR09765 | cis-cetoleic acid [lysosome] => cis-cetoleic acid [cytosol] | several | - | - | -
MAR09766 | cis-erucic acid [lysosome] => cis-erucic acid [cytosol] | several | - | - | -
MAR09767 | cis-gondoic acid [lysosome] => cis-gondoic acid [cytosol] | several | - | - | -
MAR09768 | cis-vaccenic acid [lysosome] => cis-vaccenic acid [cytosol] | several | - | - | -
MAR09769 | DHA [lysosome] => DHA [cytosol] | several | - | - | -
MAR09770 | dihomo-gamma-linolenate [lysosome] => dihomo-gamma-linolenate [cytosol] | several | - | - | -
MAR09771 | DPA [lysosome] => DPA [cytosol] | several | - | - | -
MAR09772 | eicosanoate [lysosome] => eicosanoate [cytosol] | several | - | - | -
MAR09773 | elaidate [lysosome] => elaidate [cytosol] | several | - | - | -
MAR09774 | EPA [lysosome] => EPA [cytosol] | several | - | - | -
MAR09775 | gamma-linolenate [lysosome] => gamma-linolenate [cytosol] | several | - | - | -
MAR09776 | henicosanoic acid [lysosome] => henicosanoic acid [cytosol] | several | - | - | -
MAR09777 | lauric acid [lysosome] => lauric acid [cytosol] | several | - | - | -
MAR09778 | lignocerate [lysosome] => lignocerate [cytosol] | several | - | - | -
MAR09779 | linoleate [lysosome] => linoleate [cytosol] | several | - | - | -
MAR09780 | linolenate [lysosome] => linolenate [cytosol] | several | - | - | -
MAR09781 | margaric acid [lysosome] => margaric acid [cytosol] | several | - | - | -
MAR09782 | mead acid [lysosome] => mead acid [cytosol] | several | - | - | -
MAR09783 | myristic acid [lysosome] => myristic acid [cytosol] | several | - | - | -
MAR09784 | nervonic acid [lysosome] => nervonic acid [cytosol] | several | - | - | -
MAR00339 | ATP [cytosol] + H2O [cytosol] + nervonic acid [cytosol] => ADP [cytosol] + H+ [cytosol] + nervonic acid [extracellular] + Pi [cytosol] | several | - | ABCA1 | -
MAR00336 | nervonic acid [extracellular] => nervonic acid [cytosol] | several | - | SLC27A6 or FABP3 or SLC27A1 or CD36 or SLC27A3 or FABP2 or FABP1 or FABP7 or FABP5 or SLC27A4 or FABP6 or FABP4 or FABP12 or FABP9 | -
MAR08947 | Na+ [extracellular] + nervonic acid [extracellular] => Na+ [cytosol] + nervonic acid [cytosol] | several | 6.2.1.- | SLC27A6 or SLC27A1 or SLC27A3 or SLC27A4 | - Closed in the default model.
Transport of 15-Tetracosenoate, Diffusion | ATP [cytosol] + H2O [cytosol] + nervonic acid [extracellular] => ADP [cytosol] + H+ [cytosol] + nervonic acid [cytosol] + Pi [cytosol] | several | - | SLC27A5 or SLC27A6 or SLC27A1 or SLC27A2 or SLC27A3 or SLC27A4 | 16868315, 17901542, 16357361, 17495600 Closed in the default model.
MAR09785 | nonadecylic acid [lysosome] => nonadecylic acid [cytosol] | several | - | - | -
MAR00281 | ATP [cytosol] + H2O [cytosol] + nonadecylic acid [cytosol] => ADP [cytosol] + H+ [cytosol] + nonadecylic acid [extracellular] + Pi [cytosol] | several | - | ABCA1 | -
MAR00278 | nonadecylic acid [extracellular] => nonadecylic acid [cytosol] | several | - | SLC27A6 or FABP3 or SLC27A1 or CD36 or SLC27A3 or FABP2 or FABP1 or FABP7 or FABP5 or SLC27A4 or FABP6 or FABP4 or FABP12 or FABP9 | -
MAR09786 | oleate [lysosome] => oleate [cytosol] | several | - | - | -
MAR00265 | ATP [cytosol] + H2O [cytosol] + oleate [cytosol] => ADP [cytosol] + H+ [cytosol] + oleate [extracellular] + Pi [cytosol] | several | - | ABCA1 | 16858612
MAR00262 | oleate [extracellular] => oleate [cytosol] | several | - | SLC27A6 or FABP3 or SLC27A1 or CD36 or SLC27A3 or FABP2 or FABP1 or FABP7 or FABP5 or SLC27A4 or FABP6 or FABP4 or FABP12 or FABP9 | 12883891, 12856180, 11023036, 1554704, 18021224, 4553030, 793184, 8725559, 8781017, 12739169 Closed in the default model.
Transport of Octadecenoyl Coeznyme A into the Enterocytes | 2 oleate [cytosol] => 2 oleate [endoplasmic reticulum] | several | - | FABP1 | 9555061, 18511927, 9054409, 9082452, 19019918 Closed in the default model.
MAR08940 | Na+ [extracellular] + oleate [extracellular] => Na+ [cytosol] + oleate [cytosol] | several | 6.2.1.- | SLC27A6 or SLC27A1 or SLC27A3 or SLC27A4 | - Closed in the default model.
Uptake of Octadecenoate | ATP [cytosol] + CoA [cytosol] + oleate [extracellular] => AMP [cytosol] + oleoyl-CoA [cytosol] + PPi [cytosol] | several | - | SLC27A4 | 10518211, 20086080, 12856180, 26635907
Fatty Acid Intracellular Transport | oleoyl-CoA [cytosol] => oleoyl-CoA [peroxisome] | several | - | - | - Closed in the default model.
Postulated Transport Reaction | oleoyl-CoA [cytosol] => oleoyl-CoA [mitochondria] | several | 2.3.1.86 | - | - Closed in the default model.
MAR09787 | omega-3-arachidonic acid [lysosome] => omega-3-arachidonic acid [cytosol] | several | - | - | -
MAR00359 | ATP [cytosol] + H2O [cytosol] + omega-3-arachidonic acid [cytosol] => ADP [cytosol] + H+ [cytosol] + omega-3-arachidonic acid [extracellular] + Pi [cytosol] | several | - | ABCA1 | -
MAR00356 | omega-3-arachidonic acid [extracellular] => omega-3-arachidonic acid [cytosol] | several | - | SLC27A6 or FABP3 or SLC27A1 or CD36 or SLC27A3 or FABP2 or FABP1 or FABP7 or FABP5 or SLC27A4 or FABP6 or FABP4 or FABP12 or FABP9 | - Closed in the default model.
MAR09788 | palmitate [lysosome] => palmitate [cytosol] | several | - | - | -
MAR09789 | palmitolate [lysosome] => palmitolate [cytosol] | several | - | - | -
MAR09790 | pentadecylic acid [lysosome] => pentadecylic acid [cytosol] | several | - | - | -
MAR00215 | ATP [cytosol] + H2O [cytosol] + pentadecylic acid [cytosol] => ADP [cytosol] + H+ [cytosol] + pentadecylic acid [extracellular] + Pi [cytosol] | several | - | ABCA1 | -
MAR00212 | pentadecylic acid [extracellular] => pentadecylic acid [cytosol] | several | - | SLC27A6 or FABP3 or SLC27A1 or CD36 or SLC27A3 or FABP2 or FABP1 or FABP7 or FABP5 or SLC27A4 or FABP6 or FABP4 or FABP12 or FABP9 | -
MAR09791 | physeteric acid [lysosome] => physeteric acid [cytosol] | several | - | - | -
MAR00211 | ATP [cytosol] + H2O [cytosol] + physeteric acid [cytosol] => ADP [cytosol] + H+ [cytosol] + physeteric acid [extracellular] + Pi [cytosol] | several | - | ABCA1 | -
MAR00208 | physeteric acid [extracellular] => physeteric acid [cytosol] | several | - | SLC27A6 or FABP3 or SLC27A1 or CD36 or SLC27A3 or FABP2 or FABP1 or FABP7 or FABP5 or SLC27A4 or FABP6 or FABP4 or FABP12 or FABP9 | - Closed in the default model.
MAR09792 | stearate [lysosome] => stearate [cytosol] | several | - | - | -
MAR00253 | ATP [cytosol] + H2O [cytosol] + stearate [cytosol] => ADP [cytosol] + H+ [cytosol] + Pi [cytosol] + stearate [extracellular] | several | - | ABCA1 | 16858612
MAR00248 | stearate [extracellular] => stearate [cytosol] | several | - | SLC27A6 or FABP3 or SLC27A1 or CD36 or SLC27A3 or FABP2 or FABP1 or FABP7 or FABP5 or SLC27A4 or FABP6 or FABP4 or FABP12 or FABP9 | 12883891, 12856180, 11023036, 1554704, 18021224, 4553030, 793184, 8725559, 8781017, 12739169 Closed in the default model.
MAR08941 | Na+ [extracellular] + stearate [extracellular] => Na+ [cytosol] + stearate [cytosol] | several | 6.2.1.- | SLC27A6 or SLC27A1 or SLC27A3 or SLC27A4 | - Closed in the default model.
Uptake of Octadecanoate (N-C18:0) | ATP [cytosol] + CoA [cytosol] + stearate [extracellular] => AMP [cytosol] + PPi [cytosol] + stearoyl-CoA [cytosol] | several | - | - | 10518211, 20086080, 12856180, 26635907 Closed in the default model.
Fatty Acid Intracellular Transport | stearoyl-CoA [cytosol] => stearoyl-CoA [peroxisome] | several | 2.4.99.7 | - | - Closed in the default model.
Transport of Stearoyl Coenzyme A from Cytosol to Peroxisomes | ATP [cytosol] + H2O [cytosol] + stearoyl-CoA [cytosol] => ADP [cytosol] + H+ [cytosol] + Pi [cytosol] + stearoyl-CoA [peroxisome] | several | - | ABCD1 | - Closed in the default model.
MAR09793 | stearidonic acid [lysosome] => stearidonic acid [cytosol] | several | - | SLC27A5 | -
MAR00355 | ATP [cytosol] + H2O [cytosol] + stearidonic acid [cytosol] => ADP [cytosol] + H+ [cytosol] + Pi [cytosol] + stearidonic acid [extracellular] | several | - | ABCA1 | -
MAR00352 | stearidonic acid [extracellular] => stearidonic acid [cytosol] | several | - | SLC27A6 or FABP3 or SLC27A1 or CD36 or SLC27A3 or FABP2 or FABP1 or FABP7 or FABP5 or SLC27A4 or FABP6 or FABP4 or FABP12 or FABP9 | - Closed in the default model.
MAR09794 | tricosanoic acid [lysosome] => tricosanoic acid [cytosol] | several | - | - | -
MAR00329 | ATP [cytosol] + H2O [cytosol] + tricosanoic acid [cytosol] => ADP [cytosol] + H+ [cytosol] + Pi [cytosol] + tricosanoic acid [extracellular] | several | - | ABCA1 | -
MAR00326 | tricosanoic acid [extracellular] => tricosanoic acid [cytosol] | several | - | SLC27A6 or FABP3 or SLC27A1 or CD36 or SLC27A3 or FABP2 or FABP1 or FABP7 or FABP5 or SLC27A4 or FABP6 or FABP4 or FABP12 or FABP9 | - Closed in the default model.
MAR09795 | tridecylic acid [lysosome] => tridecylic acid [cytosol] | several | - | - | -
MAR00194 | ATP [cytosol] + H2O [cytosol] + tridecylic acid [cytosol] => ADP [cytosol] + H+ [cytosol] + Pi [cytosol] + tridecylic acid [extracellular] | several | - | ABCA1 | -
MAR00191 | tridecylic acid [extracellular] => tridecylic acid [cytosol] | several | - | SLC27A6 or FABP3 or SLC27A1 or CD36 or SLC27A3 or FABP2 or FABP1 or FABP7 or FABP5 or SLC27A4 or FABP6 or FABP4 or FABP12 or FABP9 | -
MAR09796 | ximenic acid [lysosome] => ximenic acid [cytosol] | several | - | - | -
MAR00347 | ATP [cytosol] + H2O [cytosol] + ximenic acid [cytosol] => ADP [cytosol] + H+ [cytosol] + Pi [cytosol] + ximenic acid [extracellular] | several | - | ABCA1 | -
MAR00344 | ximenic acid [extracellular] => ximenic acid [cytosol] | several | - | SLC27A6 or FABP3 or SLC27A1 or CD36 or SLC27A3 or FABP2 or FABP1 or FABP7 or FABP5 or SLC27A4 or FABP6 or FABP4 or FABP12 or FABP9 | -
MAR00731 | ceramide pool [cytosol] => ceramide pool [Golgi apparatus] | several | - | CERT1 | - Closed in the default model.
MAR00732 | CoA [cytosol] <=> CoA [Golgi apparatus] | several | - | - | -
MAR00918 | UDP-galactose [cytosol] + UMP [Golgi apparatus] <=> UDP-galactose [Golgi apparatus] + UMP [cytosol] | several | - | SLC35A3 or SLC35D2 or SLC35B4 or SLC35D2-HSD17B3 | -
MAR07715 | UMP [cytosol] => UMP [lysosome] | several | - | - | - Closed in the default model.
MAR07204 | UDP-glucuronate [cytosol] + UMP [Golgi apparatus] <=> UDP-glucuronate [Golgi apparatus] + UMP [cytosol] | several | - | - | -
MAR07433 | UDP-N-acetyl-D-galactosamine [cytosol] + UMP [Golgi apparatus] <=> UDP-N-acetyl-D-galactosamine [Golgi apparatus] + UMP [cytosol] | several | - | SLC35A2 | -
MAR07434 | UDP-N-acetylglucosamine [cytosol] + UMP [Golgi apparatus] <=> UDP-N-acetylglucosamine [Golgi apparatus] + UMP [cytosol] | several | - | SLC35D2 or SLC35D2-HSD17B3 | -
MAR04879 | UDP-glucose [cytosol] + UMP [endoplasmic reticulum] <=> UDP-glucose [endoplasmic reticulum] + UMP [cytosol] | several | - | - | 9759482
MAR04880 | UDP-glucuronate [cytosol] + UMP [endoplasmic reticulum] <=> UDP-glucuronate [endoplasmic reticulum] + UMP [cytosol] | several | - | SLC35D1 | 9759482
MAR08859 | UMP [cytosol] => UMP [endoplasmic reticulum] | several | - | - | - Closed in the default model.
MAR04881 | UDP-N-acetylglucosamine [cytosol] + UMP [endoplasmic reticulum] => UDP-N-acetylglucosamine [endoplasmic reticulum] + UMP [cytosol] | several | - | SLC35D2 or SLC35D2-HSD17B3 | 12759756, 17466261, 9759482
MAR06385 | UDP-galactose [cytosol] + UMP [endoplasmic reticulum] => UDP-galactose [endoplasmic reticulum] + UMP [cytosol] | several | - | SLC35A2 | 12759756
MAR04892 | H2O [cytosol] <=> H2O [Golgi apparatus] | several | - | - | -
MAR04955 | disialyl-T antigen [Golgi apparatus] => disialyl-T antigen [cytosol] | several | - | - | - Closed in the default model.
MAR07173 | disialyl-T antigen [cytosol] => disialyl-T antigen [extracellular] | several | - | - | - Closed in the default model.
MAR07201 | Xyl-L-Ser-[protein] [endoplasmic reticulum] => Xyl-L-Ser-[protein] [Golgi apparatus] | several | - | - | -
MAR07431 | [protein]-L-serine [cytosol] => [protein]-L-serine [Golgi apparatus] | several | - | - | - Closed in the default model.
MAR07437 | sialyl-Tn antigen [Golgi apparatus] => sialyl-Tn antigen [cytosol] | several | - | - | - Closed in the default model.
MAR07184 | sialyl-Tn antigen [cytosol] => sialyl-Tn antigen [extracellular] | several | - | - | - Closed in the default model.
MAR07693 | CMP [Golgi apparatus] + CMP-N-acetylneuraminate [cytosol] <=> CMP [cytosol] + CMP-N-acetylneuraminate [Golgi apparatus] | several | - | SLC35A1 | -
MAR07740 | PAPS [cytosol] <=> PAPS [Golgi apparatus] | several | - | SLC35B2 | -
MAR07743 | GDP [cytosol] + H+ [cytosol] <=> GDP [Golgi apparatus] + H+ [Golgi apparatus] | several | - | KPNA6 or XPO7 or XPO6 | -
MAR07793 | H+ [cytosol] <=> H+ [Golgi apparatus] | several | - | - | -
MAR08084 | cGMP [cytosol] => cGMP [Golgi apparatus] | several | - | - | - Closed in the default model.
MAR08086 | cAMP [cytosol] => cAMP [Golgi apparatus] | several | - | - | - Closed in the default model.
MAR08146 | glucosylceramide pool [cytosol] => glucosylceramide pool [Golgi apparatus] | several | - | CERT1 | - Closed in the default model.
MAR08153 | gal-glcnac-gal-globoside [cytosol] => gal-glcnac-gal-globoside [Golgi apparatus] | several | - | - | - Closed in the default model.
MAR08157 | sialyl(1,3)-sialyl(2,6)-galactosylgloboside [cytosol] => sialyl(1,3)-sialyl(2,6)-galactosylgloboside [Golgi apparatus] | several | - | - | - Closed in the default model.
MAR08160 | sialyl(2,3)-sialyl(2,6)-galactosylgloboside [cytosol] => sialyl(2,3)-sialyl(2,6)-galactosylgloboside [Golgi apparatus] | several | - | - | - Closed in the default model.
MAR08163 | disialylgalactosylgloboside [cytosol] => disialylgalactosylgloboside [Golgi apparatus] | several | - | - | - Closed in the default model.
MAR08195 | beta-GalNAc-globoside [cytosol] => beta-GalNAc-globoside [Golgi apparatus] | several | - | - | - Closed in the default model.
MAR08199 | alpha-GalNAc-globoside [cytosol] <=> alpha-GalNAc-globoside [Golgi apparatus] | several | - | - | -
MAR08205 | D-galactosyl-N-acylsphingosine [cytosol] => D-galactosyl-N-acylsphingosine [Golgi apparatus] | several | - | - | - Closed in the default model.
MAR08207 | sulfatide galactocerebroside [cytosol] => sulfatide galactocerebroside [Golgi apparatus] | several | - | - | - Closed in the default model.
MAR08213 | digalactosylceramidesulfate [cytosol] => digalactosylceramidesulfate [Golgi apparatus] | several | - | - | - Closed in the default model.
MAR08215 | digalactosylceramide [cytosol] => digalactosylceramide [Golgi apparatus] | several | - | - | - Closed in the default model.
MAR08222 | fucosyl-galactosylgloboside [cytosol] => fucosyl-galactosylgloboside [Golgi apparatus] | several | - | - | - Closed in the default model.
MAR08230 | 9-O-acetylated-GD3 [cytosol] <=> 9-O-acetylated-GD3 [Golgi apparatus] | several | - | - | -
MAR08232 | 9-O-acetylated-GT3 [cytosol] <=> 9-O-acetylated-GT3 [Golgi apparatus] | several | - | - | -
MAR08241 | SM pool [cytosol] => SM pool [Golgi apparatus] | several | - | - | - Closed in the default model.
Vesicle Transport of Sphingomyelin from Golgi to Extracellular | SM pool [Golgi apparatus] => SM pool [extracellular] | several | - | - | - Closed in the default model.
Endocytosis of Sphingomyelin | ATP [lysosome] + H2O [lysosome] + SM pool [extracellular] => ADP [lysosome] + H+ [lysosome] + Pi [lysosome] + SM pool [lysosome] | several | - | - | - Closed in the default model.
MAR08252 | galgalgalthcrm heparan sulfate [cytosol] => galgalgalthcrm heparan sulfate [Golgi apparatus] | several | - | - | - Closed in the default model.
MAR08265 | fucacgalfucgalacglcgalgluside heparan sulfate [cytosol] => fucacgalfucgalacglcgalgluside heparan sulfate [Golgi apparatus] | several | - | - | - Closed in the default model.

Subsystem: Transport reactions